Propanoate metabolism in Prevotella micans F0438
Subsystem of 883158.3 (emmamglass/ProbioticsAndWomensHealth), a genome-scale metabolic model of Prevotella micans F0438. It holds 4 reactions and 4 genes.
The model file names no subsystems; reactions are grouped by the subsystem or pathway that their identifiers have in BiGG, VMH, KEGG or MetaCyc, so a group may be only a fragment of its pathway.
The model names genes by KEGG entries, such as pfus:ADJ77_00240. These are probably homologs, not this organism's own genes.

1. ATP:propanoate phosphotransferase, EC 2.7.2.1, 2.7.2.15
   Propionate + ATP <=> Propionyl phosphate + ADP  (cytosol)
   Genes: pfus:ADJ77_00240

2. PTAALT-RXN, EC 2.3.1.-, 2.3.1.222, 2.3.1.8
   Phosphate + Propionyl-CoA <=> CoA + Propionyl phosphate  (cytosol)
   Genes: pfus:ADJ77_00245

3. 2-oxobutanoate:ferredoxin 2-oxidoreductase (CoA-propanoylating), EC 1.2.7.1, 1.2.7.2
   2-Oxobutyrate + CoA + 2 Oxidizedferredoxin <=> CO2 + H+ + Propionyl-CoA + 2 Reducedferredoxin  (cytosol)
   Genes: ccoh:SAMEA4530647_2228

4. 2-Oxobutanoate formate lyase, EC 2.3.1.-, 2.3.1.54
   CoA + 2-Oxobutyrate <=> Formate + Propionyl-CoA  (cytosol)
   Genes: pmz:HMPREF0659_A7109

Genes: pfus:ADJ77_00240, ccoh:SAMEA4530647_2228, pfus:ADJ77_00245, pmz:HMPREF0659_A7109